Inositol phosphate metabolism in an organism or community that the file does not name
Subsystem of MethanosarcinaBarkeri.mdl (vicru93/Community-scale-metabolic-modelling-in-AD), a genome-scale metabolic model of an organism or community that the file does not name. It holds 3 reactions and 3 genes.
The model file names no subsystems; reactions are grouped by the subsystem or pathway that their identifiers have in BiGG, VMH, KEGG or MetaCyc, so a group may be only a fragment of its pathway.

1. 1D-myo-Inositol 1-phosphate phosphohydrolase (rxn00881_c0), EC 3.1.3.25
   H2O + Inositol 1-phosphate => Phosphate + L-Inositol  (cytosol)
   Genes: MethanosarcinaBarkeri.CDS.1059
   Rhea 27673, 27671; KEGG R01185; MetaNetX MNXR101570

2. myo-Inositol-1-phosphate synthase (rxn00609_c0)
   Inositol 1-phosphate <=> D-glucose-6-phosphate  (cytosol)
   Genes: MethanosarcinaBarkeri.CDS.839_mRNA and MethanosarcinaBarkeri.CDS.839
   MetaNetX MNXR101571

3. 1D-myo-Inositol 4-phosphate phosphohydrolase (rxn00882_c0), EC 3.1.3.25
   H2O + Inositol 4-phosphate => Phosphate + L-Inositol  (cytosol)
   Genes: MethanosarcinaBarkeri.CDS.1059
   Rhea 30738, 30736; KEGG R01186; MetaNetX MNXR101579

Genes: MethanosarcinaBarkeri.CDS.1059, MethanosarcinaBarkeri.CDS.839_mRNA, MethanosarcinaBarkeri.CDS.839